Lactobacillus delbrueckii subsp. lactis (Tjmoutinho/Lactobacillus): Pentose and glucuronate interconversions
Organism: Lactobacillus delbrueckii subsp. lactis
7 reactions and 7 genes.
The model file names no subsystems; reactions are grouped by the subsystem or pathway that their identifiers have in BiGG, VMH, KEGG or MetaCyc, so a group may be only a fragment of its pathway.

1. D-xylose aldose-ketose-isomerase (rxn01044_c), EC 5.3.1.5
   Xylose <=> D-Lyxulose  (cytosol)
   Genes: 29397_._19_._peg_._719

2. UTP:alpha-D-glucose-1-phosphate uridylyltransferase (rxn00213_c), EC 2.7.7.9
   UTP + Glucose-1-phosphate <=> PPi + UDP-glucose  (cytosol)
   Genes: 29397_._19_._peg_._594

3. rxn05122 (rxn05122_c), EC 3.2.1.67
   H2O + Digalacturonate <=> 2 D-Galacturonate  (cytosol)
   Genes: 29397_._19_._peg_._198

4. L-ribulose-5-phosphate 3-epimerase (rxn02321_c), EC 5.-.-.-, 5.1.3.1, 5.1.3.22
   L-ribulose-5-phosphate <=> L-Xylulose 5-phosphate  (cytosol)
   Genes: 29397_._19_._peg_._1751

5. L-Arabitol:NADP+ 1-oxidoreductase (rxn01291_c), EC 1.1.1.21
   NADP + L-Lyxitol <=> NADPH + H+ + L-Arabinose  (cytosol)
   Genes: 29397_._19_._peg_._104

6. L-Arabinose aldose-ketose-isomerase (rxn01292_c), EC 5.3.1.4
   L-Arabinose <=> L-Ribulose  (cytosol)
   Genes: 29397_._19_._peg_._57

7. L-xylulose 1-phosphate glycolaldehyde-lyase (glycerone-phosphate-forming) (rxn01308_c), EC 4.1.2.19
   L-Xylulose 1-phosphate <=> Glycerone-phosphate + Glycolaldehyde  (cytosol)
   Genes: 29397_._19_._peg_._573

Genes: 29397_._19_._peg_._57, 29397_._19_._peg_._719, 29397_._19_._peg_._594, 29397_._19_._peg_._198, 29397_._19_._peg_._1751, 29397_._19_._peg_._104, 29397_._19_._peg_._573